# Cardiolipin Biosynthesis CL(14:0/22:6(4Z,7Z,10Z,13Z,16Z,19Z)/18:4(6Z,9Z,12Z,15Z)/20:3(11Z,14Z,17Z)) (SMP0661942)

Organism: Rattus norvegicus
Category: Metabolite Pathway / Metabolic

## Description
Cardiolipin (CL) is an important component of the inner mitochondrial membrane where it constitutes about 20% of the total lipid composition. It is essential for the optimal function of numerous enzymes that are involved in mitochondrial energy metabolism (Wikipedia). Cardiolipin biosynthesis occurs mainly in the mitochondria, but there also exists an alternative synthesis route for CDP-diacylglycerol that takes place in the endoplasmic reticulum. This second route may supplement this pathway. All membrane-localized enzymes are coloured dark green in the image. First, dihydroxyacetone phosphate (or glycerone phosphate) from glycolysis is used by the cytosolic enzyme glycerol-3-phosphate dehydrogenase [NAD(+)] to synthesize sn-glycerol 3-phosphate. Second, the mitochondrial outer membrane enzyme glycerol-3-phosphate acyltransferase esterifies an acyl-group to the sn-1 position of sn-glycerol 3-phosphate to form 1-acyl-sn-glycerol 3-phosphate (lysophosphatidic acid or LPA). Third, the enzyme 1-acyl-sn-glycerol-3-phosphate acyltransferase converts LPA into phosphatidic acid (PA or 1,2-diacyl-sn-glycerol 3-phosphate) by esterifying an acyl-group to the sn-2 position of the glycerol backbone. PA is then transferred to the inner mitochondrial membrane to continue cardiolipin synthesis. Fourth, magnesium-dependent phosphatidate cytidylyltransferase catalyzes the conversion of PA into CDP-diacylglycerol. Fifth, CDP-diacylglycerol--glycerol-3-phosphate 3-phosphatidyltransferase synthesizes phosphatidylglycerophosphate (PGP). Sixth, phosphatidylglycerophosphatase and protein-tyrosine phosphatase dephosphorylates PGP to form phosphatidylglycerol (PG). Last, cardiolipin synthase catalyzes the synthesis of cardiolipin by transferring a phosphatidyl group from a second CDP-diacylglycerol to PG. It requires a divalent metal cation cofactor.

## References
PMID 15057822, PMID 22673903, PMID 15489334, PMID 15632090